One subsystem of AGORA2 Desulfitobacterium hafniense DCB 2, a genome-scale metabolic model of Desulfitobacterium hafniense DCB 2, version 2.01: 5 reactions and 3 genes.

1. Propanoate:CoA ligase (AMP-forming) irreversible
   ATP + proton + Propionate -> Propinol adenylate + Diphosphate  (cytosol)
   Genes: DHAF_RS02415

2. Propinol Adenylate:Coa Ligase (AMP-Forming) Ec:6.2.1.17 Ec:6.2.1.1
   Propinol adenylate + Coenzyme A <-> AMP + proton + Propanoyl-CoA  (cytosol)
   Genes: DHAF_RS02415

3. ATP:(R)-Glycerate 3-Phosphotransferase Ec:2.7.1.31
   ATP + D-glycerate -> 3-Phospho-D-glycerate + ADP + proton  (cytosol)
   Genes: DHAF_RS16425

4. Isocitrate:NADP+ Oxidoreductase (Decarboxylating) Ec:1.1.1.42
   Isocitrate + Nicotinamide adenine dinucleotide phosphate <-> oxalatosuccinate(3-) + proton + Nicotinamide adenine dinucleotide phosphate - reduced  (cytosol)
   Genes: DHAF_RS07600

5. Oxalosuccinate:NADP+ Oxidoreductase (Decarboxylating) Ec:1.1.1.42
   oxalatosuccinate(3-) + proton -> 2-Oxoglutarate + Carbon dioxide  (cytosol)
   Genes: DHAF_RS07600

Subsystem: Unassigned